One subsystem of iMM904 (cselig/COBRApy_tools), a genome-scale metabolic model of Saccharomyces cerevisiae S288C: 14 reactions and 11 genes.

- FMN + H2O → Phosphate + Riboflavin in the extra_organism. acid phosphatase extracellular secreted (EC 3.1.3.2), encoded by PHO5 or PHO11.
- D Ribulose 5 phosphate → 3 4 dihydroxy 2 butanone 4 phosphate + Formate + H in the cytosol. 3 4 Dihydroxy 2 butanone 4 phosphate synthase (EC 4.1.99.12), encoded by RIB3.
- 4 1 D Ribitylamino 5 aminouracil + 3 4 dihydroxy 2 butanone 4 phosphate → 6 7 Dimethyl 8 1 D ribityl lumazine + 2 H2O + Phosphate in the cytosol. riboflavin synthase (EC 2.5.1.9), encoded by RIB4.
- 2 6 7 Dimethyl 8 1 D ribityl lumazine → 4 1 D Ribitylamino 5 aminouracil + Riboflavin in the cytosol. riboflavin synthase (EC 2.5.1.9), encoded by RIB5.
- ATP + Riboflavin → ADP + FMN + H in the cytosol. riboflavin kinase (EC 2.7.1.26), encoded by FMN1.
- ATP + FMN + H → Flavin adenine dinucleotide oxidized + Diphosphate in the cytosol. FMN adenylyltransferase (EC 2.7.7.2), encoded by FAD1.
- FMN + H + Nicotinamide adenine dinucleotide reduced → Reduced FMN + Nicotinamide adenine dinucleotide in the cytosol. FMN reductase (EC 1.5.1.-, 1.5.1.36, 1.5.1.39), encoded by LOT6.
- FMN + H + Nicotinamide adenine dinucleotide phosphate reduced → Reduced FMN + Nicotinamide adenine dinucleotide phosphate in the cytosol. FMN reductase (EC 1.5.1.-, 1.5.1.38, 1.5.1.39), encoded by LOT6.
- GTP + 3 H2O → 2 5 Diamino 6 hydroxy 4 5 phosphoribosylamino pyrimidine + Formate + 2 H + Diphosphate in the cytosol. GTP cyclohydrolase II (EC 3.5.4.25), encoded by RIB1.
- 2 5 Diamino 6 hydroxy 4 5 phosphoribosylamino pyrimidine + H + Nicotinamide adenine dinucleotide phosphate reduced → 2 5 diamino 6 ribitylamino 4 3H pyrimidinone 5 phosphate + Nicotinamide adenine dinucleotide phosphate in the cytosol. 2 5 diamino 6 ribosylamino 4 3H pyrimidinone 5 phosphate reductase nadph, encoded by RIB7.
- 2 5 diamino 6 ribitylamino 4 3H pyrimidinone 5 phosphate + H + H2O → 5 Amino 6 5 phosphoribitylamino uracil + Ammonium in the cytosol. 2 5 diamino 6 ribitylamino 4 3H pyrimidinone 5 phosphate deaminase, encoded by RIB2.
- 5 Amino 6 5 phosphoribitylamino uracil + H2O → 4 1 D Ribitylamino 5 aminouracil + Phosphate in the cytosol. pyrimidine phosphatase (EC 3.1.3.-, 3.1.3.104), no gene assigned.
- ATP + Riboflavin → ADP + FMN + H in the mitochondria. riboflavin kinase mitochondrial (EC 2.7.1.26), encoded by FMN1.
- ATP + FMN + H → Flavin adenine dinucleotide oxidized + Diphosphate in the mitochondria. FMN adenylyltransferase (EC 2.7.7.2), no gene assigned.

Genes: PHO5, PHO11, RIB3, RIB7, RIB2, FAD1, LOT6, RIB1, FMN1, RIB4, RIB5

Subsystem: Riboflavin Metabolism